MetaCyc:vitamin E biosynthesis (tocopherols) in an organism or community that the file does not name
Subsystem of Model Exported from COBRA Toolbox (emilpaulitz/PCM), a genome-scale metabolic model of an organism or community that the file does not name. It holds 8 reactions and 5 genes.

1. 4-hydroxyphenylpyruvate:oxygen oxidoreductase (hydroxylating,decarboxylating); 1.13.11.27
   O2, oxygen + 3-(4-Hydroxyphenyl)pyruvate -> CO2, carbon dioxide + Homogentisate  (chloroplast)
   Genes: AT1G06570

2. phytyl-diphosphate:homogentisate phytyltransferase (decarboxylating), EC 2.5.1.115
   [PR010401] Phytyl_diphosphate + Homogentisate -> CO2, carbon dioxide + Diphosphate, Pyrophosphate + 2-Methyl-6-phytylquinol  (chloroplast)
   Genes: At2g18950
   Note: Imported from aragem model, gpr from Uniprot

3. S-adenosyl-L-methionine:2-methyl-6-phytyl-1,4-benzoquinol C3-methyltransferase, EC 2.1.1.295
   S-Adenosylmethionine + 2-Methyl-6-phytylquinol <-> Adenosylhomocysteine + H+, proton + 2,3-Dimethyl-5-phytylquinol  (chloroplast)
   Genes: At3g63410

4. rxn07339
   S-Adenosylmethionine + beta-Tocopherol <-> Adenosylhomocysteine + H+, proton + alpha-Tocopherol  (chloroplast)
   Genes: unknown gene
   Note: Enzyme not yet characterized but beta-tocopherol can be produced and alpha-tocopherol is the most active vitamin E

5. gamma-tocopherol lyase (decyclizing), EC 5.5.1.24
   2,3-Dimethyl-5-phytylquinol <-> gamma-Tocopherol  (chloroplast)
   Genes: At4g32770

6. S-adenosyl-L-methionine:gamma-tocopherol 5-O-methyltransferase, EC 2.1.1.95
   S-Adenosylmethionine + gamma-Tocopherol -> Adenosylhomocysteine + H+, proton + alpha-Tocopherol  (chloroplast)
   Genes: At1g64970
   Note: Imported from aragem model, gpr from Uniprot

7. delta-tocopherol lyase (decyclizing), EC 5.5.1.24
   2-Methyl-6-phytylquinol <-> delta-Tocopherol  (chloroplast)
   Genes: At4g32770

8. S-adenosyl-L-methionine:delta-tocopherol 5-O-methyltransferase, EC 2.1.1.95
   S-Adenosylmethionine + delta-Tocopherol -> Adenosylhomocysteine + H+, proton + beta-Tocopherol  (chloroplast)
   Genes: At1g64970
   Note: Imported from aragem model, gpr from Uniprot

Genes: At1g64970, At2g18950, At3g63410, At4g32770, AT1G06570